L_lactis_NZ9000 (DriesClose/Validation-PaRMMoSaHN): L-lysine biosynthesis III
Organism: an organism or community that the file does not name
6 reactions and 5 genes.

- H+ + meso-2,6-Diaminopimelate => CO2 + L-Lysine in the cytosol. meso-2,6-diaminoheptanedioate carboxy-lyase (L-lysine-forming) (EC 4.1.1.20), encoded by KDHFCO_06175.
- ATP + L-Aspartate <=> ADP + 4-Phospho-L-aspartate in the cytosol. ATP:L-aspartate 4-phosphotransferase (EC 2.7.2.4), encoded by KDHFCO_09420.
- Phosphate + NADP + L-Aspartate4-semialdehyde <=> H+ + NADPH + 4-Phospho-L-aspartate in the cytosol. L-Aspartate-4-semialdehyde:NADP+ oxidoreductase (phosphorylating) (EC 1.2.1.11), encoded by KDHFCO_04565.
- Pyruvate + L-Aspartate4-semialdehyde => H2O + H+ + (2S,4S)-4-Hydroxy-2,3,4,5-tetrahydrodipicolinate in the cytosol. L-Aspartate-4-semialdehyde hydro-lyase (adding pyruvate and cyclizing) (EC 4.3.3.7, 4.2.1.52), encoded by KDHFCO_04580.
- H+ + NADH + (2S,4S)-4-Hydroxy-2,3,4,5-tetrahydrodipicolinate => H2O + NAD + tetrahydrodipicolinate in the cytosol. 2,3,4,5-Tetrahydrodipicolinate:NAD+ oxidoreductase (EC 1.17.1.8, 1.3.1.26), encoded by KDHFCO_04920.
- H+ + NADPH + (2S,4S)-4-Hydroxy-2,3,4,5-tetrahydrodipicolinate => H2O + NADP + tetrahydrodipicolinate in the cytosol. 2,3,4,5-Tetrahydrodipicolinate:NADP+ oxidoreductase (EC 1.17.1.8, 1.3.1.26), encoded by KDHFCO_04920.

Genes: KDHFCO_06175, KDHFCO_09420, KDHFCO_04565, KDHFCO_04580, KDHFCO_04920